One subsystem of AGORA 1.03 Bacteroides eggerthii 1_2_48FAA, a genome-scale metabolic model of Bacteroides eggerthii 1_2_48FAA: 142 reactions and 110 genes.

1. Demand for ATP, Cytosolic
   ATP + Water → ADP + proton + hydrogenphosphate  (cytosol)

2. DNA replication
   → DNA replication  (cytosol)
   Genes: 665953.3.peg.1074 or 665953.3.peg.1208 or (665953.3.peg.1294 and 665953.3.peg.1298 and 665953.3.peg.2616) or 665953.3.peg.1493 or (665953.3.peg.1753 and 665953.3.peg.2786 and 665953.3.peg.2787 and 665953.3.peg.3006 and 665953.3.peg.3439) or 665953.3.peg.1926 or 665953.3.peg.1987 or 665953.3.peg.222 or 665953.3.peg.2526 or 665953.3.peg.2572 or 665953.3.peg.2839 or 665953.3.peg.3359 or 665953.3.peg.3434 or 665953.3.peg.3444 or 665953.3.peg.3536 or 665953.3.peg.3616 or 665953.3.peg.402 or 665953.3.peg.43 or (665953.3.peg.520 and 665953.3.peg.521) or 665953.3.peg.809 or 665953.3.peg.854

3. Protein biosynthesis
   → Protein biosynthesis  (cytosol)
   Genes: 665953.3.peg.101 and 665953.3.peg.1041 and 665953.3.peg.1123 and 665953.3.peg.1524 and 665953.3.peg.1897 and 665953.3.peg.1945 and 665953.3.peg.1946 and 665953.3.peg.1947 and 665953.3.peg.1974 and 665953.3.peg.2057 and 665953.3.peg.2058 and 665953.3.peg.2059 and 665953.3.peg.2061 and 665953.3.peg.2067 and 665953.3.peg.2093 and 665953.3.peg.2239 and 665953.3.peg.2310 and 665953.3.peg.2311 and 665953.3.peg.2313 and 665953.3.peg.2594 and 665953.3.peg.2722 and 665953.3.peg.2724 and 665953.3.peg.2725 and 665953.3.peg.2726 and 665953.3.peg.2730 and 665953.3.peg.2731 and 665953.3.peg.2732 and 665953.3.peg.2733 and 665953.3.peg.2734 and 665953.3.peg.2735 and 665953.3.peg.2736 and 665953.3.peg.2737 and 665953.3.peg.2738 and 665953.3.peg.2739 and 665953.3.peg.2740 and 665953.3.peg.2741 and 665953.3.peg.2742 and 665953.3.peg.2743 and 665953.3.peg.2744 and 665953.3.peg.2745 and 665953.3.peg.2746 and 665953.3.peg.2747 and 665953.3.peg.2748 and 665953.3.peg.2749 and 665953.3.peg.2752 and 665953.3.peg.2754 and 665953.3.peg.2769 and 665953.3.peg.2770 and 665953.3.peg.2771 and 665953.3.peg.2778 and 665953.3.peg.2782 and 665953.3.peg.2840 and 665953.3.peg.2865 and 665953.3.peg.2951 and 665953.3.peg.2952 and 665953.3.peg.3109 and 665953.3.peg.3190 and 665953.3.peg.3192 and 665953.3.peg.3302 and 665953.3.peg.3411 and 665953.3.peg.3415 and 665953.3.peg.3416 and 665953.3.peg.3457 and 665953.3.peg.3498 and 665953.3.peg.3591 and 665953.3.peg.4067 and 665953.3.peg.733 and 665953.3.peg.853 and 665953.3.peg.908 and 665953.3.peg.972

4. RNA transcription
   → RNA transcription  (cytosol)
   Genes: (665953.3.peg.1039 and 665953.3.peg.141 and 665953.3.peg.1789 and 665953.3.peg.2723 and 665953.3.peg.2766 and 665953.3.peg.2767 and 665953.3.peg.3057 and 665953.3.peg.3440 and 665953.3.peg.870 and 665953.3.peg.903 and 665953.3.peg.906) or (665953.3.peg.1039 and 665953.3.peg.1789 and 665953.3.peg.2049 and 665953.3.peg.2723 and 665953.3.peg.2766 and 665953.3.peg.2767 and 665953.3.peg.3057 and 665953.3.peg.3440 and 665953.3.peg.870 and 665953.3.peg.903)

Boundary reactions, cytosol, leaves the system: 4-Hydroxy-benzyl alcohol; S-Adenosyl-4-methylthio-2-oxobutanoate; Biotin; 5-Deoxyadenosine; KDO(2)-lipid IV(A) with laurate; Protoheme; teichuronic acid (GlcA + GalNac, 45 repeating unit).

Boundary reactions, cytosol, both ways: 4,5-dihydroxy-2,3-pentanedione; Produced biomass; Sulfur.

Boundary reactions, extracellular space, both ways: (S)-propane-1,2-diol; 2-Oxobutanoate; chenodeoxycholate; Tyr-194 of apo-glycogenin protein (primer for glycogen synthesis); acetate; N-acetyl-D-glucosamine; Adenosine; Adenosylcobalamin; Amylopectin, 900 repeat units; amylose (n=300 repeat units, alpha-1,4-glc); L-arabinose; Arabinotriose; L-argininium(1+); L-asparagine; Biotin; calcium(2+); Cob(I)alamin; Cob(II)alamin; Cadmium; Cholate; N,N-diacetylchitobiose; Citrate; Chloride; carbon dioxide; Co2+; chromate; Cu2+; L-cysteine; Cytidine; 2-deoxyadenosine; Deoxycytidine; laurate; glycochenodeoxycholate; Deoxyguanosine; Deoxyinosine; Deoxyuridine; Fe2+; Fe3+; Formate; D-Galactose; galactitol; D-Galacturonate; D-Glucosamine; Glucosamine 2,6-sulfate; glycolaldehyde; glycocholate; D-glucose; D-glucuronate; Glycine; Glycerol 3-phosphate; glycogen, structure 2 (glycogenin-1,6-{7[1,4-Glc], 4[1,4-Glc]}); glycogen, structure 4 (glycogenin-1,6-{2[1,4-Glc], [1,4-Glc]}); glycogen, structure 5 (glycogenin-2[1,4-Glc]); Guanosine; proton; Hydrogen; Water; Hydrogen sulfide; Hexadecanoate (n-C16:0); Hg2+; heparan sulfate proteoglycan; Product 1 HEPARL1_e, IdoA-GlcN2,6diS-GlcA-GlcN2,3,6triS; Product AS3TASE_HS2, GlcN2S-IdoA-GlcNAc-GlcA-Gal-Gal-Xyl-L-Ser (protein); Product GAM2STASE_HS3, GlcN-IdoA-GlcNAc-GlcA-Gal-Gal-Xyl-L-Ser (protein); Product GLCNACASE_HS2, GlcA-GlcNAc-IdoA-Gal-Gal-Xyl-L-Ser (protein); Product GLCAASE_HS, GlcNAc-IdoA-Gal-Gal-Xyl-L-Ser (protein); Product GLCNACASE_HS3, IdoA-Gal-Gal-Xyl-L-Ser (protein); Product IDOURASE_HS3, Gal-Gal-Xyl-L-Ser (protein); Product 2 HEPARL1_e, IdoA2S-GlcN2,6diS-IdoA2S-GlcNAc3S-GlcA-Gal-Gal-Xyl-L-Ser (protein); Product IDOURASE_HS1, GlcN2,6diS-GlcA-GlcN2,3,6triS; Product AS6TASE_HS1, GlcN2S-GlcA-GlcN2,3diS; Product AS3TASE_HS1, GlcN2S-GlcA-GlcN2S; Product GAM2STASE_HS2, GlcN-GlcA-GlcN; Product IS2TASE_HS1, IdoA-GlcN2,6diS-IdoA-GlcNAc3S-GlcA-Gal-Gal-Xyl-L-Ser (protein); Product IDOURASE_HS2, GlcN2,6diS-IdoA-GlcNAc3S-GlcA-Gal-Gal-Xyl-L-Ser (protein); Product AS6TASE_HS2, GlcN2S-IdoA-GlcNAc3S-GlcA-Gal-Gal-Xyl-L-Ser (protein); Undegradable product GALASE_HS, Xyl-L-Ser (protein); L-iduronate; Indole; Inosine; Isobutyrate, 2-Methylpropanoate; Isocaproate; Isovalerate, 3-Methylbutanoate; potassium; (R)-lactate; Lactose; L-leucine; L-lysinium(1+); (S)-malate(2-); Maltose; maltotriose; D-Mannose; mannotriose (beta-1,4); magnesium; Mn2+; Sodium; Nicotinate; Ammonium; O2; octadecanoate (n-C18:0); phenylacetate; Lead; L-phenylalanine; Protoheme; hydrogenphosphate; propionate; Diphosphate; Putrescine; L-Rhamnose; L-serine; sulfate; Spermidine; starch, structure 1 (1,6-{7[1,4-Glc], 4[1,4-Glc]}); starch, structure 2 (1,6-{2[1,4-Glc], [1,4-Glc]}); Succinate; Taurine; taurocholate; taurochenodeoxycholate; L-threonine; Thymidine; L-tryptophan; tetradecanoate (n-C14:0); Urea; Uridine; L-valine; aldehydo-D-xylose; Oat spelt xylan, MW 79200 (DOI: 10.1002/masy.200551405) = 528 xyl_D; Zinc.

Genes: 665953.3.peg.1074, 665953.3.peg.1208, 665953.3.peg.1294, 665953.3.peg.1298, 665953.3.peg.2616, 665953.3.peg.1493, 665953.3.peg.1753, 665953.3.peg.2786, 665953.3.peg.2787, 665953.3.peg.3006, 665953.3.peg.3439, 665953.3.peg.1926, 665953.3.peg.1987, 665953.3.peg.222, 665953.3.peg.2526, 665953.3.peg.2572, 665953.3.peg.2839, 665953.3.peg.3359, 665953.3.peg.3434, 665953.3.peg.3444, 665953.3.peg.3536, 665953.3.peg.3616, 665953.3.peg.402, 665953.3.peg.43, 665953.3.peg.520, 665953.3.peg.521, 665953.3.peg.809, 665953.3.peg.854, 665953.3.peg.101, 665953.3.peg.1041, 665953.3.peg.1123, 665953.3.peg.1524, 665953.3.peg.1897, 665953.3.peg.1945, 665953.3.peg.1946, 665953.3.peg.1947, 665953.3.peg.1974, 665953.3.peg.2057, 665953.3.peg.2058, 665953.3.peg.2059, 665953.3.peg.2061, 665953.3.peg.2067, 665953.3.peg.2093, 665953.3.peg.2239, 665953.3.peg.2310, 665953.3.peg.2311, 665953.3.peg.2313, 665953.3.peg.2594, 665953.3.peg.2722, 665953.3.peg.2724, 665953.3.peg.2725, 665953.3.peg.2726, 665953.3.peg.2730, 665953.3.peg.2731, 665953.3.peg.2732, 665953.3.peg.2733, 665953.3.peg.2734, 665953.3.peg.2735, 665953.3.peg.2736, 665953.3.peg.2737, 665953.3.peg.2738, 665953.3.peg.2739, 665953.3.peg.2740, 665953.3.peg.2741, 665953.3.peg.2742, 665953.3.peg.2743, 665953.3.peg.2744, 665953.3.peg.2745, 665953.3.peg.2746, 665953.3.peg.2747, 665953.3.peg.2748, 665953.3.peg.2749, 665953.3.peg.2752, 665953.3.peg.2754, 665953.3.peg.2769, 665953.3.peg.2770, 665953.3.peg.2771, 665953.3.peg.2778, 665953.3.peg.2782, 665953.3.peg.2840, 665953.3.peg.2865, 665953.3.peg.2951, 665953.3.peg.2952, 665953.3.peg.3109, 665953.3.peg.3190, 665953.3.peg.3192, 665953.3.peg.3302, 665953.3.peg.3411, 665953.3.peg.3415, 665953.3.peg.3416, 665953.3.peg.3457, 665953.3.peg.3498, 665953.3.peg.3591, 665953.3.peg.4067, 665953.3.peg.733, 665953.3.peg.853, 665953.3.peg.908, 665953.3.peg.972, 665953.3.peg.1039, 665953.3.peg.141, 665953.3.peg.1789, 665953.3.peg.2723, 665953.3.peg.2766, 665953.3.peg.2767, 665953.3.peg.3057, 665953.3.peg.3440, 665953.3.peg.870, 665953.3.peg.903, 665953.3.peg.906, 665953.3.peg.2049

Subsystem: Exchange/demand reaction